MAGs_co_7478 (ParkinsonLab/ChickenGIT_modeling): glycolysis III (from glucose)
Organism: an organism or community that the file does not name
35 reactions and 7 genes.

1. ATP:pyruvate 2-O-phosphotransferase, EC 2.7.1.40
   ADP + H+ + Phosphoenolpyruvate => ATP + Pyruvate  (cytosol)
   Genes: MAGs_co_7478_fna106_1709_297
   KEGG R00200; MetaNetX MNXR103371

2. GTP:pyruvate 2-O-phosphotransferase, EC 2.7.1.40
   H+ + Phosphoenolpyruvate + GDP => Pyruvate + GTP  (cytosol)
   Genes: MAGs_co_7478_fna106_1709_297
   KEGG R00430; MetaNetX MNXR100460

3. UTP:pyruvate 2-O-phosphotransferase, EC 2.7.1.40
   H+ + UDP + Phosphoenolpyruvate => Pyruvate + UTP  (cytosol)
   Genes: MAGs_co_7478_fna106_1709_297
   KEGG R00659; MetaNetX MNXR103372

4. UTP:D-fructose-6-phosphate 1-phosphotransferase, EC 2.7.1.11
   UTP + D-fructose-6-phosphate => H+ + UDP + D-fructose-1,6-bisphosphate  (cytosol)
   Genes: MAGs_co_7478_fna154_2179_3126
   KEGG R00769; MetaNetX MNXR106676

5. D-fructose-1,6-bisphosphate D-glyceraldehyde-3-phosphate-lyase (glycerone-phosphate-forming), EC 4.1.2.13, 4.1.2.7
   D-fructose-1,6-bisphosphate <=> Glycerone-phosphate + Glyceraldehyde3-phosphate  (cytosol)
   Genes: MAGs_co_7478_fna29_7826_6876
   KEGG R01068; MetaNetX MNXR99459

6. D-glyceraldehyde-3-phosphate aldose-ketose-isomerase, EC 5.3.1.1
   Glyceraldehyde3-phosphate <=> Glycerone-phosphate  (cytosol)
   Genes: MAGs_co_7478_fna131_1948_2688
   KEGG R01015; MetaNetX MNXR104918

7. Sedoheptulose 1,7-bisphosphate D-glyceraldehyde-3-phosphate-lyase, EC 4.1.2.13, 4.1.2.7
   Sedoheptulose 1,7-bisphosphate <=> Glycerone-phosphate + D-Erythrose4-phosphate  (cytosol)
   Genes: MAGs_co_7478_fna29_7826_6876
   KEGG R01829; MetaNetX MNXR99461

8. D-Fructose 1-phosphate D-glyceraldehyde-3-phosphate-lyase, EC 4.1.2.13, 4.1.2.7
   D-fructose-1-phosphate <=> Glycerone-phosphate + D-Glyceraldehyde  (cytosol)
   Genes: MAGs_co_7478_fna29_7826_6876
   KEGG R02568; MetaNetX MNXR99460

9. beta-D-fructose-1,6-bisphosphate D-glyceraldehyde-3-phosphate-lyase (glycerone-phosphate-forming), EC 4.1.2.13, 4.1.2.7
   1,6-di-O-phosphonato-beta-D-fructofuranose <=> Glycerone-phosphate + Glyceraldehyde3-phosphate  (cytosol)
   Genes: MAGs_co_7478_fna29_7826_6876

10. D-Glyceraldehyde-3-phosphate:NAD+ oxidoreductase(phosphorylating), EC 1.2.1.12
   Phosphate + NAD + Glyceraldehyde3-phosphate <=> H+ + NADH + 1,3-Bisphospho-D-glycerate  (cytosol)
   Genes: MAGs_co_7478_fna29_8011_9057
   KEGG R01061; MetaNetX MNXR100040

11. ATP:3-phospho-D-glycerate 1-phosphotransferase, EC 2.7.2.3
   ATP + 3-Phosphoglycerate <=> ADP + 1,3-Bisphospho-D-glycerate  (cytosol)
   Genes: MAGs_co_7478_fna131_256_1566
   KEGG R01512; MetaNetX MNXR102538

12. UTP:Sedoheptulose 7-phosphate 1-phosphotransferase, EC 2.7.1.11
   UTP + Sedoheptulose7-phosphate => H+ + UDP + Sedoheptulose 1,7-bisphosphate  (cytosol)
   Genes: MAGs_co_7478_fna154_2179_3126

13. UTP:D-Tagatose 6-phosphate 1-phosphotransferase, EC 2.7.1.11
   UTP + D-Tagatose 6-phosphate => H+ + UDP + D-Tagatose 1,6-biphosphate  (cytosol)
   Genes: MAGs_co_7478_fna154_2179_3126
   KEGG R03238; MetaNetX MNXR108040

14. UTP:D-fructose-6-phosphate 1-phosphotransferase, EC 2.7.1.11
   UTP + 6-O-phosphonato-beta-D-fructofuranose => H+ + UDP + 1,6-di-O-phosphonato-beta-D-fructofuranose  (cytosol)
   Genes: MAGs_co_7478_fna154_2179_3126

15. D-glucose-6-phosphate aldose-ketose-isomerase, EC 5.3.1.9
   D-glucose-6-phosphate <=> D-fructose-6-phosphate  (cytosol)
   Genes: MAGs_co_7478_fna191_129_1466
   KEGG R00771; MetaNetX MNXR106678

16. ATP:D-fructose-6-phosphate 1-phosphotransferase, EC 2.7.1.11
   ATP + D-fructose-6-phosphate => ADP + H+ + D-fructose-1,6-bisphosphate  (cytosol)
   Genes: MAGs_co_7478_fna154_2179_3126
   KEGG R00756; MetaNetX MNXR106666

17. CTP:D-fructose-6-phosphate 1-phosphotransferase, EC 2.7.1.11
   CTP + D-fructose-6-phosphate => H+ + CDP + D-fructose-1,6-bisphosphate  (cytosol)
   Genes: MAGs_co_7478_fna154_2179_3126
   KEGG R00767; MetaNetX MNXR106674

18. CTP:pyruvate 2-O-phosphotransferase, EC 2.7.1.40
   H+ + Phosphoenolpyruvate + CDP => Pyruvate + CTP  (cytosol)
   Genes: MAGs_co_7478_fna106_1709_297
   KEGG R00572; MetaNetX MNXR103373

19. CTP:Sedoheptulose 7-phosphate 1-phosphotransferase, EC 2.7.1.11
   CTP + Sedoheptulose7-phosphate => H+ + CDP + Sedoheptulose 1,7-bisphosphate  (cytosol)
   Genes: MAGs_co_7478_fna154_2179_3126

20. CTP:D-Tagatose 6-phosphate 1-phosphotransferase, EC 2.7.1.11
   CTP + D-Tagatose 6-phosphate => H+ + CDP + D-Tagatose 1,6-biphosphate  (cytosol)
   Genes: MAGs_co_7478_fna154_2179_3126
   KEGG R03237; MetaNetX MNXR108039

21. CTP:D-fructose-6-phosphate 1-phosphotransferase, EC 2.7.1.11
   CTP + 6-O-phosphonato-beta-D-fructofuranose => H+ + CDP + 1,6-di-O-phosphonato-beta-D-fructofuranose  (cytosol)
   Genes: MAGs_co_7478_fna154_2179_3126

22. ITP:D-fructose-6-phosphate 1-phosphotransferase, EC 2.7.1.11
   ITP + D-fructose-6-phosphate => H+ + IDP + D-fructose-1,6-bisphosphate  (cytosol)
   Genes: MAGs_co_7478_fna154_2179_3126
   KEGG R00770; MetaNetX MNXR106677

23. ITP:pyruvate 2-O-phosphotransferase, EC 2.7.1.40
   H+ + Phosphoenolpyruvate + IDP => Pyruvate + ITP  (cytosol)
   Genes: MAGs_co_7478_fna106_1709_297
   KEGG R00724; MetaNetX MNXR103374

24. ITP:Sedoheptulose 7-phosphate 1-phosphotransferase, EC 2.7.1.11
   ITP + Sedoheptulose7-phosphate => H+ + IDP + Sedoheptulose 1,7-bisphosphate  (cytosol)
   Genes: MAGs_co_7478_fna154_2179_3126

25. ITP:D-Tagatose 6-phosphate 1-phosphotransferase, EC 2.7.1.11
   ITP + D-Tagatose 6-phosphate => H+ + IDP + D-Tagatose 1,6-biphosphate  (cytosol)
   Genes: MAGs_co_7478_fna154_2179_3126
   KEGG R03239; MetaNetX MNXR108041

26. ITP:D-fructose-6-phosphate 1-phosphotransferase, EC 2.7.1.11
   ITP + 6-O-phosphonato-beta-D-fructofuranose => H+ + IDP + 1,6-di-O-phosphonato-beta-D-fructofuranose  (cytosol)
   Genes: MAGs_co_7478_fna154_2179_3126

27. beta-D-Glucose 6-phosphate ketol-isomerase, EC 5.3.1.9
   beta-D-Glucose 6-phosphate <=> D-fructose-6-phosphate  (cytosol)
   Genes: MAGs_co_7478_fna191_129_1466

28. dATP:pyruvate 2-O-phosphotransferase, EC 2.7.1.40
   H+ + Phosphoenolpyruvate + dADP => Pyruvate + dATP  (cytosol)
   Genes: MAGs_co_7478_fna106_1709_297
   KEGG R01138; MetaNetX MNXR97145

29. ATP:Sedoheptulose 7-phosphate 1-phosphotransferase, EC 2.7.1.11
   ATP + Sedoheptulose7-phosphate => ADP + H+ + Sedoheptulose 1,7-bisphosphate  (cytosol)
   Genes: MAGs_co_7478_fna154_2179_3126
   KEGG R01843; MetaNetX MNXR102510

30. dGTP:pyruvate 2-O-phosphotransferase, EC 2.7.1.40
   H+ + Phosphoenolpyruvate + dGDP => Pyruvate + dGTP  (cytosol)
   Genes: MAGs_co_7478_fna106_1709_297
   KEGG R01858; MetaNetX MNXR95613

31. NTP:pyruvate O2-phosphotransferase, EC 2.7.1.40
   H+ + Phosphoenolpyruvate + NDP => Pyruvate + NTP  (cytosol)
   Genes: MAGs_co_7478_fna106_1709_297
   KEGG R02320; MetaNetX MNXR107441

32. alpha-D-Glucose 6-phosphate ketol-isomerase, EC 5.3.1.9
   D-glucose-6-phosphate <=> beta-D-Glucose 6-phosphate  (cytosol)
   Genes: MAGs_co_7478_fna191_129_1466

33. ATP:D-tagatose-6-phosphate 1-phosphotransferase, EC 2.7.1.11
   ATP + D-Tagatose 6-phosphate => ADP + H+ + D-Tagatose 1,6-biphosphate  (cytosol)
   Genes: MAGs_co_7478_fna154_2179_3126
   KEGG R03236; MetaNetX MNXR102509

34. alpha-D-Glucose 6-phosphate ketol-isomerase, EC 5.3.1.9
   6-O-phosphonato-alpha-D-glucopyranose <=> 6-O-phosphonato-beta-D-fructofuranose  (cytosol)
   Genes: MAGs_co_7478_fna191_129_1466

35. ATP:D-fructose-6-phosphate 1-phosphotransferase, EC 2.7.1.11
   ATP + 6-O-phosphonato-beta-D-fructofuranose => ADP + H+ + 1,6-di-O-phosphonato-beta-D-fructofuranose  (cytosol)
   Genes: MAGs_co_7478_fna154_2179_3126